A KEGG organism pathway
Organism: Maribacter sp. 1_2014MBL_MicDiv (Prokaryotes > Bacteria > Bacteroidota > Maribacter)
Projected from a reference pathway through KEGG orthologs, so not all of it need apply to this organism.

Reactions:
L-Aspartate => 4-Phospho-L-aspartate. ATP + L-Aspartate <=> ADP + 4-Phospho-L-aspartate (R00480, EC 2.7.2.4). Catalysed by aspartate kinase: YQ22_10070; bifunctional aspartokinase / homoserine dehydrogenase 1: YQ22_02430, YQ22_04280.
Sulfate => Adenylyl sulfate. ATP + Sulfate <=> Diphosphate + Adenylyl sulfate (R00529, EC 2.7.7.4). Catalysed by sulfate adenylyltransferase subunit 1: YQ22_04240; sulfate adenylyltransferase subunit 2: YQ22_04245.
Pyruvate + L-Aspartate 4-semialdehyde => (2S,4S)-4-Hydroxy-2,3,4,5-tetrahydrodipicolinate. L-Aspartate 4-semialdehyde + Pyruvate <=> (2S,4S)-4-Hydroxy-2,3,4,5-tetrahydrodipicolinate + H2O (R10147, EC 4.3.3.7). Catalysed by 4-hydroxy-tetrahydrodipicolinate synthase: YQ22_18660.
(2S,4S)-4-Hydroxy-2,3,4,5-tetrahydrodipicolinate => 2,3,4,5-Tetrahydrodipicolinate. 2,3,4,5-Tetrahydrodipicolinate + NAD+ + H2O <=> (2S,4S)-4-Hydroxy-2,3,4,5-tetrahydrodipicolinate + NADH + H+ (R04198, EC 1.17.1.8). Catalysed by 4-hydroxy-tetrahydrodipicolinate reductase: YQ22_14615.
(2S,4S)-4-Hydroxy-2,3,4,5-tetrahydrodipicolinate => 2,3,4,5-Tetrahydrodipicolinate. 2,3,4,5-Tetrahydrodipicolinate + NADP+ + H2O <=> (2S,4S)-4-Hydroxy-2,3,4,5-tetrahydrodipicolinate + NADPH + H+ (R04199, EC 1.17.1.8). Catalysed by 4-hydroxy-tetrahydrodipicolinate reductase: YQ22_14615.

Other genes on the map:
YQ22_07560: aspartate-semialdehyde dehydrogenase [K00133; EC 1.2.1.11]

This pathway is Monobactam biosynthesis - Maribacter sp. 1_2014MBL_MicDiv.
KEGG pathway marm00261
Class: Metabolism > Biosynthesis of other secondary metabolites
